AGORA2 Bacteroides nov ERR2221375: Biotin metabolism
Organism: Bacteroides nov ERR2221375
4 reactions and 9 genes.

reaction | equation | compartment | EC | gene rule | PMID
AOXSr: 8-amino-7-oxononanoate synthase | L-alanine + H+ + Pimeloyl-CoA <-> 8-Amino-7-oxononanoate + CO2 + CoA | cytosol | 2.3.1.47 | ERR2221375.contigs.RAST.CDS.5068 or ERR2221375.contigs.RAST.CDS.3895 | -
AMAOTr: adenosylmethionine-8-amino-7-oxononanoate transaminase | 8-Amino-7-oxononanoate + S-Adenosyl-L-methionine <-> S-Adenosyl-4-methylthio-2-oxobutanoate + 7,8-Diaminononanoate | cytosol | 2.6.1.62 | ERR2221375.contigs.RAST.CDS.3894 | -
DBTS: dethiobiotin synthase | ATP + CO2 + 7,8-Diaminononanoate -> ADP + Dethiobiotin + 3 H+ + phosphate | cytosol | 6.3.3.3 | ERR2221375.contigs.RAST.CDS.3898 or ERR2221375.contigs.RAST.CDS.3897 | -
BTNCLi: biotin-carboxyl-carrier-protein:carbon-dioxide ligase (ADP-forming) | Holocarboxylase (biotin covalent bound to Lys residue of apoC) + ATP + Bicarbonate -> ADP + Carboxybiotin-carboxyl-carrier protein + H+ + phosphate | cytosol | - | (ERR2221375.contigs.RAST.CDS.1129 or ERR2221375.contigs.RAST.CDS.3901) and unknown genes and (ERR2221375.contigs.RAST.CDS.3900 or ERR2221375.contigs.RAST.CDS.1130) | -

Genes: ERR2221375.contigs.RAST.CDS.3894, ERR2221375.contigs.RAST.CDS.5068, ERR2221375.contigs.RAST.CDS.3895, ERR2221375.contigs.RAST.CDS.1129, ERR2221375.contigs.RAST.CDS.3901, ERR2221375.contigs.RAST.CDS.3900, ERR2221375.contigs.RAST.CDS.1130, ERR2221375.contigs.RAST.CDS.3898, ERR2221375.contigs.RAST.CDS.3897